One subsystem of AGORA2 Streptococcus pneumoniae GA47439, a genome-scale metabolic model of Streptococcus pneumoniae GA47439, version 2.01: 14 reactions and 10 genes.

- 5-Deoxyadenosine + H2O → 5-deoxyribose + Adenine in the cytosol. 5-deoxyadenosine nuclosidase, no gene assigned.
- S-Adenosyl-L-methionine + H+ → S-Adenosylmethioninamine + CO2 in the cytosol. Adenosylmethionine Decarboxylase (EC 4.1.1.50), no gene assigned.
- L-arginine + H2O → L-citrulline + Ammonium in the cytosol. Arginine deiminase (EC 3.5.3.6), encoded by SPAR119_RS12885.
- L-arginine + H+ → agmatinium(2+) + CO2 in the cytosol. arginine decarboxylase (EC 4.1.1.19), encoded by SPAR119_RS07090.
- agmatinium(2+) + H2O → N-Carbamoylputrescine + Ammonium in the cytosol. Agmantine deiminase (EC 3.5.3.12), encoded by SPAR119_RS07120.
- ATP + CO2 + Ammonium ⇌ ADP + Carbamoyl phosphate + 2 H+ in the cytosol. Carbamate kinase (EC 2.7.2.2), encoded by SPAR119_RS12895.
- 2-Oxoglutarate + erythro-4-hydroxy-L-glutamate(1-) → 4-hydroxy-2-oxoglutarate(2-) + L-glutamate in the cytosol. L-Erythro-4-Hydroxyglutamate:2-Oxoglutarate Aminotransferase (EC 2.6.1.1), encoded by SPAR119_RS09875.
- 4-hydroxy-2-oxoglutarate(2-) ⇌ glyoxylate + Pyruvate in the cytosol. 2-dehydro-3-deoxy-phosphogluconate aldolase (EC 4.1.2.14), encoded by SPAR119_RS04530 and SPAR119_RS04530.
- ATP + L-glutamate → ADP + L-Glutamate 5-phosphate in the cytosol. glutamate 5-kinase (EC 2.7.2.11), encoded by 760860.3.848.peg.
- L-Glutamate 5-phosphate + H+ + NADPH ⇌ L-Glutamate 5-semialdehyde + NADP+ + phosphate in the cytosol. Glutamate-5-semialdehyde dehydrogenase, reversible (EC 1.2.1.41), encoded by 760860.3.849.peg.
- 5-Methylthioadenosine + H2O → 5-Methylthio-D-ribose + Adenine in the cytosol. methylthioadenosine nucleosidase (EC 3.2.2.16), encoded by SPAR119_RS07465 and SPAR119_RS07465.
- 2-Oxoglutarate + Ornithine → L-Glutamate 5-semialdehyde + L-glutamate in the cytosol. ornithine transaminase (EC 2.6.1.13), no gene assigned.
- NADP+ + L-proline ⇌ 1-Pyrroline-5-carboxylate + 2 H+ + NADPH in the cytosol. L-ProlineNADP+ 5-oxidoreductase (EC 1.5.1.2), encoded by SPAR119_RS07180.
- NAD+ + L-proline → 1-Pyrroline-5-carboxylate + 2 H+ + NADH in the cytosol. L-ProlineNAD+ 5-Oxidoreductase (EC 1.5.1.2, 1.5.99.8), encoded by SPAR119_RS07180.

Genes: SPAR119_RS07120, SPAR119_RS12885, SPAR119_RS07090, SPAR119_RS12895, SPAR119_RS04530, SPAR119_RS09875, 760860.3.849.peg, 760860.3.848.peg, SPAR119_RS07465, SPAR119_RS07180

Subsystem: Arginine and proline metabolism